One subsystem of 1852374.3 (emmamglass/ProbioticsAndWomensHealth), a genome-scale metabolic model of Ezakiella massiliensis: 7 reactions and 8 genes.
The model file names no subsystems; reactions are grouped by the subsystem or pathway that their identifiers have in BiGG, VMH, KEGG or MetaCyc, so a group may be only a fragment of its pathway.
Identifiers like fhw:RN87_10640 are KEGG genes, often of other species, which seem to stand in for this genome's matching genes.

1. Gtp 8,9-Hydrolase, EC 3.5.4.16
   GTP + H2O → Formamidopyrimidine nucleoside triphosphate + H+  (cytosol)
   Genes: fhw:RN87_10640

2. Formamidopyrimidine Nucleoside Triphosphate Amidohydrolase, EC 3.5.4.16
   H2O + Formamidopyrimidine nucleoside triphosphate ⇌ Formate + 2,5-Diaminopyrimidine nucleoside triphosphate + H+  (cytosol)
   Genes: fhw:RN87_10640

3. 2,5-Diaminopyrimidine Nucleoside Triphosphate Mutase, EC 3.5.4.16
   2,5-Diaminopyrimidine nucleoside triphosphate ⇌ 2,5-Diamino-6-(5'-triphosphoryl-3',4'-trihydroxy-2'-oxopentyl)- amino-4-oxopyrimidine  (cytosol)
   Genes: fhw:RN87_10640

4. 2-Amino-4-Hydroxy-6-(Erythro-1,2,3-Trihydroxypropyl) Dihydropteridine Triphosphate Hydrolase, EC 3.5.4.16
   2,5-Diamino-6-(5'-triphosphoryl-3',4'-trihydroxy-2'-oxopentyl)- amino-4-oxopyrimidine → 7,8-Dihydroneopterin 3'-triphosphate + H2O  (cytosol)
   Genes: fhw:RN87_10640

5. 2-Amino-4-Hydroxy-6-(Erythro-1,2,3-Trihydroxypropyl) Dihydropteridine Triphosphate Phosphohydrolase (Alkaline Optimum), EC 3.1.3.1
   3 H2O + 7,8-Dihydroneopterin 3'-triphosphate → Dihydroneopterin + 3 Phosphate + 2 H+  (cytosol)
   Genes: tphg:FUT81_01570

6. Molybdenum Cofactor Biosynthesis Protein 1, EC 4.1.99.18
   H2O + GTP → 8-amino-2,12,12-trihydroxy-4,4a,5a,6,9,10,11,11a,12,12a-decahydro-[1,3,2]dioxaphosphinino[4',5':5,6]pyrano[3,2-g]pteridine 2-oxide + PPi + H+  (cytosol)
   Genes: mpz:Marpi_1498 or cchv:BTM20_07690 or pya:PYCH_16250 or csep:CP523_15675

7. 7,8-dihydrofolate synthetase, EC 6.3.2.12, 6.3.2.17
   Dihydropteroate + ATP + L-Glutamate → Dihydrofolate + ADP + Phosphate + H+  (cytosol)
   Genes: ped:ING2D1G_0836 or apr:Apre_1051

Subsystem: Folate biosynthesis